AGORA 1.03 Parabacteroides gordonii DSM 23371: Fatty acid oxidation
Organism: Parabacteroides gordonii DSM 23371
3 reactions and 9 genes.

1. Acetyl Coenzyme A Carboxylase, EC 6.4.1.2
   Acetyl-CoA + ATP + Bicarbonate → ADP + H+ + Malonyl-CoA + phosphate  (cytosol)
   Genes: g.207225.CDS.4145 or g.207225.CDS.4961 or g.207225.CDS.830

2. Malonyl Coenzyme A-Acp Transacylase, EC 2.3.1.-, 2.3.1.0, 2.3.1.39
   acyl carrier protein + Malonyl-CoA ⇌ CoA + Malonyl-[acyl-carrier protein]  (cytosol)
   Genes: g.207225.CDS.3344

3. Acetyl Coenzyme A Acp Transacylase, EC 2.3.1.-, 2.3.1.179, 2.3.1.180
   acyl carrier protein + Acetyl-CoA ⇌ Acetyl-ACP + CoA  (cytosol)
   Genes: (g.207225.CDS.3349 or g.207225.CDS.3328) and (g.207225.CDS.1196 or g.207225.CDS.1157 or g.207225.CDS.2753)

Genes: g.207225.CDS.4145, g.207225.CDS.4961, g.207225.CDS.830, g.207225.CDS.3349, g.207225.CDS.3328, g.207225.CDS.1196, g.207225.CDS.1157, g.207225.CDS.2753, g.207225.CDS.3344